One subsystem of Escherichia_30 (cgj-tang/MAMBO_MCMC_run), a genome-scale metabolic model of an organism or community that the file does not name: 11 reactions and 13 genes.
The model file names no subsystems; reactions are grouped by the subsystem or pathway that their identifiers have in BiGG, VMH, KEGG or MetaCyc, so a group may be only a fragment of its pathway.

1. Isocitrate:NADP+ oxidoreductase (decarboxylating), EC 1.1.1.42
   NADP + Isocitrate <-> NADPH + H+ + Oxalosuccinate  (cytosol_0)
   Genes: kb|g.2944.peg.5158

2. Oxalosuccinate:NADP+ oxidoreductase (decarboxylating), EC 1.1.1.42, 4.1.1.-
   H+ + Oxalosuccinate -> CO2 + 2-Oxoglutarate  (cytosol_0)
   Genes: kb|g.2944.peg.5158

3. 2-Oxoglutarate:Thiamin diphosphate 2-oxidoreductase(decarboxylating, EC 1.2.4.2
   2-Oxoglutarate + TPP + H+ -> CO2 + 3-Carboxy-1-hydroxypropyl-ThPP  (cytosol_0)
   Genes: kb|g.2944.peg.1388

4. 3-Carboxy-1-hydroxypropyl-ThPP:lipoamde, EC 1.2.4.2
   Lipoamide + 3-Carboxy-1-hydroxypropyl-ThPP <-> TPP + S-Succinyldihydrolipoamide  (cytosol_0)
   Genes: kb|g.2944.peg.1388

5. succinyl-CoA:enzyme N6-(dihydrolipoyl)lysine S-succinyltransferase, EC 2.3.1.61
   Succinyl-CoA + Dihydrolipoamide <-> CoA + S-Succinyldihydrolipoamide  (cytosol_0)
   Genes: kb|g.2944.peg.1006

6. (S)-malate:NAD+ oxidoreductase, EC 1.1.1.299, 1.1.1.37
   NAD + L-Malate <-> NADH + Oxaloacetate + H+  (cytosol_0)
   Genes: (kb|g.2944.peg.3772) or (kb|g.2944.peg.3618)

7. Citrate oxaloacetate-lyase ((pro-3S)-CH2COO- -> acetyl-CoA), EC 2.3.3.1, 2.3.3.16, 2.3.3.3
   H2O + Acetyl-CoA + Oxaloacetate -> CoA + H+ + Citrate  (cytosol_0)
   Genes: kb|g.2944.peg.1818

8. citrate hydro-lyase, EC 4.2.1.3, 4.2.1.4
   Citrate <-> H2O + cis-Aconitate  (cytosol_0)
   Genes: ((kb|g.2944.peg.1057) and (kb|g.2944.peg.1057)) or (kb|g.2944.peg.422)

9. isocitrate hydro-lyase, EC 4.2.1.3
   Isocitrate <-> H2O + cis-Aconitate  (cytosol_0)
   Genes: ((kb|g.2944.peg.1057) and (kb|g.2944.peg.1057)) or (kb|g.2944.peg.422)

10. (S)-Malate hydro-lyase, EC 4.2.1.2
   L-Malate <-> H2O + Fumarate  (cytosol_0)
   Genes: (kb|g.2944.peg.30) or (kb|g.2944.peg.860) or (kb|g.2944.peg.5163)

11. Succinate:CoA ligase (ADP-forming), EC 6.2.1.5
   ATP + CoA + Succinate <-> ADP + Phosphate + Succinyl-CoA  (cytosol_0)
   Genes: (kb|g.2944.peg.1853) and (kb|g.2944.peg.1044)

Genes: kb|g.2944.peg.5158, kb|g.2944.peg.3772, kb|g.2944.peg.3618, kb|g.2944.peg.1057, kb|g.2944.peg.422, kb|g.2944.peg.1388, kb|g.2944.peg.30, kb|g.2944.peg.860, kb|g.2944.peg.5163, kb|g.2944.peg.1818, kb|g.2944.peg.1853, kb|g.2944.peg.1044, kb|g.2944.peg.1006

Subsystem: Citrate cycle (TCA cycle)